One subsystem of 160491.19 (emmamglass/PATHGENN), a genome-scale metabolic model of Streptococcus pyogenes str. Manfredo: 63 reactions and 48 genes.
The model file names no subsystems; reactions are grouped by the subsystem or pathway that their identifiers have in BiGG, VMH, KEGG or MetaCyc, so a group may be only a fragment of its pathway.
Gene identifiers with a prefix, such as spf:SpyM50937, appear to be sequence matches in KEGG and can belong to other species.

1. 3-Hydroxypropionate:Nadp+ Oxidoreductase, EC 1.1.1.-, 1.1.1.298
   Hydracrylic acid + NADP ⇌ 3-Oxopropanoate + NADPH + H+  (cytosol)
   Genes: spf:SpyM50937

2. ATP:UDP phosphotransferase, EC 2.7.4.6
   ATP + UDP ⇌ UTP + ADP  (cytosol)
   Genes: spm:spyM18_0924

3. 2'-Deoxyuridine 5'-Triphosphate:Oxydized-Thioredoxin 2'-Oxidoreductase, EC 1.17.4.2
   UTP + trdrd ⇌ H2O + dUTP + trdox  (cytosol)
   Genes: cace:CACET_c36640

4. Dutp Pyrophosphatase, EC 3.6.1.19, 3.6.1.23
   dUTP + H2O → dUMP + PPi + 2 H+  (cytosol)
   Genes: spy:SPy_0235 or spm:spyM18_0412 or ntr:B0W44_04475

5. 5,10-Methylenetetrahydrofolate:dUMP C-methyltransferase, EC 2.1.1.45
   5-10-Methylenetetrahydrofolate + dUMP → dTMP + Dihydrofolate  (cytosol)
   Genes: sph:MGAS10270_Spy0746

6. 5'-nucleotidase (dTMP), EC 3.1.3.35, 3.1.3.5
   H2O + dTMP → Thymidine + Phosphate  (cytosol)
   Genes: paee:R70331_06225 or spf:SpyM51130 or bcir:C2I06_22655 or bih:BIP78_1623

7. ATP:thymidine 5'-phosphotransferase, EC 2.7.1.21
   Thymidine + ATP ⇌ dTMP + ADP + H+  (cytosol)
   Genes: spm:spyM18_1100

8. Thymidylate Kinase, EC 2.7.4.12, 2.7.4.13, 2.7.4.9
   ATP + H+ + dTMP ⇌ ADP + dTDP  (cytosol)
   Genes: spm:spyM18_0449

9. Dtdp Phosphotransferase, EC 2.7.4.6
   dTDP + ATP ⇌ TTP + ADP  (cytosol)
   Genes: spm:spyM18_0924

10. dTTP:cytidine 5'-phosphotransferase, EC 2.7.1.48
   TTP + Cytidine ⇌ CMP + H+ + dTDP  (cytosol)
   Genes: spy:SPy_1368 or sds:SDEG_1288

11. dTTP:uridine 5'-phosphotransferase, EC 2.7.1.48
   Uridine + TTP ⇌ H+ + UMP + dTDP  (cytosol)
   Genes: spy:SPy_1368 or sds:SDEG_1288

12. Rxnqt-4150, EC 3.1.3.5
   H2O + UMP → Phosphate + Uridine  (cytosol)
   Genes: paee:R70331_06225 or spf:SpyM51130 or bcir:C2I06_22655 or bih:BIP78_1623

13. Uridine:Phosphate Alpha-D-Ribosyltransferase, EC 2.4.2.2, 2.4.2.3
   Uridine + Phosphate ⇌ Uracil + Ribose 1-phosphate  (cytosol)
   Genes: psyt:DSAG12_03462 or spy:SPy_1869

14. deoxyuridine:orthophosphate 2-deoxy-D-ribosyltransferase, EC 2.4.2.1, 2.4.2.23, 2.4.2.3
   Deoxyuridine + Phosphate ⇌ Uracil + deoxyribose-1-phosphate  (cytosol)
   Genes: psyt:DSAG12_03462 or spy:SPy_1869 or spm:spyM18_0953 or spf:SpyM51109

15. UMP diphosphorylase, EC 2.4.2.9
   Uracil + PRPP → PPi + H+ + UMP  (cytosol)
   Genes: spy:SPy_0392 or spf:SpyM51168

16. Ump Kinase, EC 2.7.4.14, 2.7.4.22, 2.7.4.4
   ATP + H+ + UMP ⇌ ADP + UDP  (cytosol)
   Genes: spf:SpyM51189 or spy:SPy_0462

17. ITP:uridine 5'-phosphotransferase, EC 2.7.1.48
   ITP + Uridine ⇌ H+ + IDP + UMP  (cytosol)
   Genes: spy:SPy_1368 or sds:SDEG_1288

18. ITP:cytidine 5'-phosphotransferase, EC 2.7.1.48
   ITP + Cytidine ⇌ CMP + H+ + IDP  (cytosol)
   Genes: spy:SPy_1368 or sds:SDEG_1288

19. dUTP:uridine 5'-phosphotransferase, EC 2.7.1.48
   Uridine + dUTP ⇌ H+ + UMP + dUDP  (cytosol)
   Genes: spy:SPy_1368 or sds:SDEG_1288

20. dGTP:uridine 5'-phosphotransferase, EC 2.7.1.48
   dGTP + Uridine ⇌ H+ + UMP + dGDP  (cytosol)
   Genes: spy:SPy_1368 or sds:SDEG_1288

21. GTP:uridine 5'-phosphotransferase, EC 2.7.1.48
   GTP + Uridine ⇌ GDP + H+ + UMP  (cytosol)
   Genes: spy:SPy_1368 or sds:SDEG_1288

22. UTP:uridine 5'-phosphotransferase, EC 2.7.1.48
   UTP + Uridine ⇌ UDP + H+ + UMP  (cytosol)
   Genes: spy:SPy_1368 or sds:SDEG_1288

23. dCTP:uridine 5'-phosphotransferase, EC 2.7.1.48
   Uridine + dCTP ⇌ H+ + UMP + dCDP  (cytosol)
   Genes: spy:SPy_1368 or sds:SDEG_1288

24. ATP:uridine 5'-phosphotransferase, EC 2.7.1.48
   ATP + Uridine ⇌ ADP + H+ + UMP  (cytosol)
   Genes: spy:SPy_1368 or sds:SDEG_1288

25. dATP:uridine 5'-phosphotransferase, EC 2.7.1.48
   dATP + Uridine ⇌ H+ + UMP + dADP  (cytosol)
   Genes: spy:SPy_1368 or sds:SDEG_1288

26. dATP:cytidine 5'-phosphotransferase, EC 2.7.1.48
   dATP + Cytidine ⇌ CMP + H+ + dADP  (cytosol)
   Genes: spy:SPy_1368 or sds:SDEG_1288

27. 2'-Deoxycytidine diphosphate:oxidized-thioredoxin 2'-oxidoreductase, EC 1.17.4.1
   CDP + trdrd ⇌ dCDP + H2O + trdox  (cytosol)
   Genes: spf:SpyM51514 or spf:SpyM50737 or spm:spyM18_1389 or jpo:G7058_09485 or abi:Aboo_1160 or spg:SpyM3_0303

28. Dcdp Phosphotransferase, EC 2.7.4.6
   ATP + dCDP ⇌ dCTP + ADP  (cytosol)
   Genes: spm:spyM18_0924

29. 2'-Deoxyuridine 5'-Triphosphate:Oxydized-Thioredoxin 2'-Oxidoreductase, EC 1.17.4.2
   CTP + trdrd ⇌ H2O + dCTP + trdox  (cytosol)
   Genes: cace:CACET_c36640

30. dCTP:cytidine 5'-phosphotransferase, EC 2.7.1.48
   dCTP + Cytidine ⇌ CMP + H+ + dCDP  (cytosol)
   Genes: spy:SPy_1368 or sds:SDEG_1288

31. Cytidylate Kinase, EC 2.7.4.14, 2.7.4.25
   ATP + H+ + dCMP ⇌ ADP + dCDP  (cytosol)
   Genes: spf:SpyM51189

32. 2'-Deoxyuridine 5'-diphosphate:oxidized-thioredoxin, EC 1.17.4.1
   UDP + trdrd ⇌ dUDP + H2O + trdox  (cytosol)
   Genes: spf:SpyM51514 or spf:SpyM50737 or spm:spyM18_1389 or jpo:G7058_09485 or abi:Aboo_1160 or spg:SpyM3_0303

33. Dudp Phosphotransferase, EC 2.7.4.6
   ATP + dUDP ⇌ ADP + dUTP  (cytosol)
   Genes: spm:spyM18_0924

34. dUTP:cytidine 5'-phosphotransferase, EC 2.7.1.48
   dUTP + Cytidine ⇌ CMP + H+ + dUDP  (cytosol)
   Genes: spy:SPy_1368 or sds:SDEG_1288

35. ATP:dUMP phosphotransferase, EC 2.7.4.4, 2.7.4.9
   ATP + H+ + dUMP ⇌ ADP + dUDP  (cytosol)
   Genes: spm:spyM18_0449

36. Thioredoxin Reductase (Nadph), EC 1.6.4.5, 1.8.1.9
   NADPH + H+ + trdox ⇌ NADP + trdrd  (cytosol)
   Genes: spf:SpyM50431 or git:C6V83_10585 or bprc:D521_1445 or sphz:E3D81_00260 or taci:TDSAC_0959

37. dGTP:cytidine 5'-phosphotransferase, EC 2.7.1.48
   dGTP + Cytidine ⇌ CMP + H+ + dGDP  (cytosol)
   Genes: spy:SPy_1368 or sds:SDEG_1288

38. Cytidine Deaminase, EC 3.5.4.5
   H2O + H+ + Cytidine ⇌ NH3 + Uridine  (cytosol)
   Genes: sagp:V193_04415 or spm:spyM18_1181

39. 5'-Nucleotidase (Dump), EC 3.1.3.5
   H2O + dUMP → Phosphate + Deoxyuridine  (cytosol)
   Genes: paee:R70331_06225 or spf:SpyM51130 or bcir:C2I06_22655 or bih:BIP78_1623

40. Deoxycytidine aminohydrolase, EC 3.5.4.14, 3.5.4.5
   H2O + H+ + Deoxycytidine ⇌ NH3 + Deoxyuridine  (cytosol)
   Genes: sagp:V193_04415 or spm:spyM18_1181

41. ATP:deoxyuridine 5'-phosphotransferase, EC 2.7.1.21
   ATP + Deoxyuridine ⇌ ADP + H+ + dUMP  (cytosol)
   Genes: spm:spyM18_1100

42. Dcmp Aminohydrolase, EC 3.5.4.12
   H2O + H+ + dCMP ⇌ NH3 + dUMP  (cytosol)
   Genes: spy:SPy_1823

43. CTP synthase, EC 6.3.4.2
   H2O + ATP + L-Glutamine + UTP → ADP + Phosphate + L-Glutamate + CTP + 2 H+  (cytosol)
   Genes: spy:SPy_1894

44. ATP:CDP phosphotransferase, EC 2.7.4.6
   ATP + CDP ⇌ CTP + ADP  (cytosol)
   Genes: spm:spyM18_0924

45. Utp:Ammonia Ligase (Adp-Forming), EC 6.3.4.2
   ATP + NH3 + UTP → ADP + Phosphate + CTP + 2 H+  (cytosol)
   Genes: spy:SPy_1894

46. UTP:cytidine 5'-phosphotransferase, EC 2.7.1.48
   UTP + Cytidine ⇌ UDP + CMP + H+  (cytosol)
   Genes: spy:SPy_1368 or sds:SDEG_1288

47. Atp:2'-Deoxy-5-Hydroxymethylcytidine-5'-Diphosphate Phosphotransferase, EC 2.7.4.6
   2'-Deoxy-5-hydroxymethylcytidine-5'-diphosphate + ATP ⇌ 2'-Deoxy-5-hydroxymethylcytidine-5'-triphosphate + ADP  (cytosol)
   Genes: spm:spyM18_0924

48. CARBPSYN-RXN, EC 6.3.5.5
   H2O + 2 ATP + L-Glutamine + H2CO3 → Carbamoylphosphate + 2 ADP + Phosphate + L-Glutamate + 2 H+  (cytosol)
   Genes: haxi:HAALTHF_04080n or ctc:CTC_01706 or spf:SpyM51165 or spf:SpyM51164

49. ASPCARBTRANS-RXN, EC 2.1.3.2
   L-Aspartate + Carbamoylphosphate → N-Carbamoyl-L-aspartate + Phosphate + H+  (cytosol)
   Genes: spy:SPy_0832

50. Dihydroorotase, EC 3.5.2.3
   H+ + N-Carbamoyl-L-aspartate ⇌ H2O + S-Dihydroorotate  (cytosol)
   Genes: spf:SpyM51099

51. Dihydroorotate Dehydrogenase (Ambiguous), EC 1.3.3.1, 1.3.98.1
   S-Dihydroorotate + O2 → H2O2 + Orotate  (cytosol)
   Genes: spf:SpyM50695

52. OPRT, EC 2.4.2.10
   Orotidylic acid + PPi + H+ ⇌ Orotate + PRPP  (cytosol)
   Genes: spf:SpyM51104

53. (S)-Dihydroorotate:Nad+ Oxidoreductase, EC 1.3.1.14, 1.3.3.2
   NAD + S-Dihydroorotate ⇌ NADH + H+ + Orotate  (cytosol)
   Genes: cob:COB47_1173

54. 5'-Nucleotidase (Dcmp), EC 3.1.3.-, 3.1.3.5
   dCMP + H2O → Deoxycytidine + Phosphate  (cytosol)
   Genes: paee:R70331_06225 or spf:SpyM51130 or bcir:C2I06_22655 or bih:BIP78_1623

55. Cytidine-5'-Monophosphate Phosphohydrolase, EC 3.1.3.5, 3.1.3.91
   H2O + CMP → Cytidine + Phosphate  (cytosol)
   Genes: paee:R70331_06225 or spf:SpyM51130 or bcir:C2I06_22655 or bih:BIP78_1623

56. ATP:cytidine 5'-phosphotransferase, EC 2.7.1.-, 2.7.1.213, 2.7.1.48
   ATP + Cytidine ⇌ ADP + CMP + H+  (cytosol)
   Genes: spy:SPy_1368 or sds:SDEG_1288

57. GTP:cytidine 5'-phosphotransferase, EC 2.7.1.-, 2.7.1.48
   GTP + Cytidine ⇌ GDP + CMP + H+  (cytosol)
   Genes: spy:SPy_1368 or sds:SDEG_1288

58. Cytidylate Kinase, EC 2.7.4.14, 2.7.4.25
   ATP + CMP + H+ ⇌ ADP + CDP  (cytosol)
   Genes: spf:SpyM51189

59. ODCase, EC 4.1.1.23
   H+ + Orotidylic acid → CO2 + UMP  (cytosol)
   Genes: sph:MGAS10270_Spy0761

60. 2',3'-Cyclic UMP 3'-nucleotidohydrolase, EC 3.1.4.16
   2',3'-Cyclic UMP + H2O ⇌ 3'-UMP + H+  (cytosol)
   Genes: bcir:C2I06_22655

61. 3'-nucleotidase (3'-UMP), EC 3.1.3.6
   H2O + 3'-UMP → Phosphate + Uridine  (cytosol)
   Genes: bcir:C2I06_22655

62. 2',3'-Cyclic CMP 3'-nucleotidohydrolase, EC 3.1.4.16
   2',3'-Cyclic CMP + H2O ⇌ 3'-CMP + H+  (cytosol)
   Genes: bcir:C2I06_22655

63. 3'-nucleotidase (3'-cMP), EC 3.1.3.6
   H2O + 3'-CMP → Phosphate + Cytidine  (cytosol)
   Genes: bcir:C2I06_22655

Genes: spf:SpyM51514, spf:SpyM50737, spm:spyM18_1389, jpo:G7058_09485, abi:Aboo_1160, spg:SpyM3_0303, spf:SpyM50937, spy:SPy_0235, spm:spyM18_0412, ntr:B0W44_04475, spm:spyM18_0924, haxi:HAALTHF_04080n, ctc:CTC_01706, spf:SpyM51165, spf:SpyM51164, psyt:DSAG12_03462, spy:SPy_1869, spm:spyM18_0953, spf:SpyM51109, spf:SpyM50431, git:C6V83_10585, bprc:D521_1445, sphz:E3D81_00260, taci:TDSAC_0959, cace:CACET_c36640, sph:MGAS10270_Spy0746, spy:SPy_0392, spf:SpyM51168, spy:SPy_0832, paee:R70331_06225, spf:SpyM51130, bcir:C2I06_22655, bih:BIP78_1623, sagp:V193_04415, spm:spyM18_1181, spf:SpyM51104, spf:SpyM51189, spy:SPy_0462, sph:MGAS10270_Spy0761, spf:SpyM50695, spy:SPy_1894, spm:spyM18_1100, spf:SpyM51099, cob:COB47_1173, spy:SPy_1823, spy:SPy_1368, sds:SDEG_1288, spm:spyM18_0449

Subsystem: Pyrimidine metabolism